Pathway: Metabolic pathways - Tolypothrix sp. PCC 7910 (part 5 of 7)
KEGG pathway toq01100
Organism: Tolypothrix sp. PCC 7910 (Prokaryotes > Bacteria > Cyanobacteriota > Tolypothrix)
Derived from the reference map by orthology, which does not show that the pathway is active here.

Further reactions
- 2-Oxo-3-hydroxy-4-phosphobutanoate <=> O-Phospho-4-hydroxy-L-threonine. O-Phospho-4-hydroxy-L-threonine + 2-Oxoglutarate <=> 2-Oxo-3-hydroxy-4-phosphobutanoate + L-Glutamate (R05085, EC 2.6.1.52). Catalysed by phosphoserine aminotransferase: HCG51_19040.
- 3-Amino-2-oxopropyl phosphate <=> Pyridoxine phosphate. 3-Amino-2-oxopropyl phosphate + 1-Deoxy-D-xylulose 5-phosphate <=> Pyridoxine phosphate + Orthophosphate + 2 H2O (R05838, EC 2.6.99.2). Catalysed by pyridoxine 5-phosphate synthase: HCG51_01260.
- Pyridoxine phosphate <=> Pyridoxal phosphate. Pyridoxine phosphate + Oxygen <=> Hydrogen peroxide + Pyridoxal phosphate (R00278, EC 1.4.3.5). Catalysed by pyridoxamine 5'-phosphate oxidase: HCG51_18360, pdxH (HCG51_22185).
- L-4-Hydroxyphenylglycine + L-Arginine + L-Serine <=> Nocardicin G. 5 ATP + 3 L-4-Hydroxyphenylglycine + L-Arginine + L-Serine + H2O <=> 5 AMP + 5 Diphosphate + Nocardicin G + L-4-Hydroxyphenylglycyl-L-arginine (R10880). Catalysed by MbtH protein: HCG51_30205.
- 2-Dehydro-3-deoxy-6-phospho-D-gluconate <=> D-Glyceraldehyde 3-phosphate + Pyruvate (R05605, EC 4.1.2.14). Catalysed by 2-dehydro-3-deoxyphosphogluconate aldolase / (4S)-4-hydroxy-2-oxoglutarate aldolase: HCG51_28375.
- Phosphoenolpyruvate <=> 3-Phosphonopyruvate (R00661, EC 5.4.2.9). Catalysed by phosphoenolpyruvate phosphomutase: aepX (HCG51_21875).
- 3-Phosphonopyruvate <=> Phosphonoacetaldehyde. 3-Phosphonopyruvate <=> Phosphonoacetaldehyde + CO2 (R04053, EC 4.1.1.82). Catalysed by phosphonopyruvate decarboxylase: aepY (HCG51_21870).
- Thiamin monophosphate <=> Thiamine. Thiamin monophosphate + H2O <=> Thiamine + Orthophosphate (R02135, EC 3.1.3.100). Catalysed by ribosome biogenesis GTPase / thiamine phosphate phosphatase: rsgA (HCG51_04970), rsgA (HCG51_07055).
- L-Tryptophan <=> Tryptamine. L-Tryptophan <=> Tryptamine + CO2 (R00685, EC 4.1.1.105, 4.1.1.28). Catalysed by aromatic-L-amino-acid/L-tryptophan decarboxylase: HCG51_31075.
- 2-trans,6-trans-Farnesal <=> Farnesoic acid. 2-trans,6-trans-Farnesal + NAD+ + H2O <=> Farnesoic acid + NADH + H+ (R08146, EC 1.2.1.3). Catalysed by aldehyde dehydrogenase (NAD+): HCG51_09155, HCG51_09625.
- 5-Amino-6-(1-D-ribitylamino)uracil <=> 5-Amino-5-(4-hydroxybenzyl)-6-(D-ribitylimino)-5,6-dihydrouracil. 5-Amino-6-(1-D-ribitylamino)uracil + L-Tyrosine + S-Adenosyl-L-methionine <=> 5-Amino-5-(4-hydroxybenzyl)-6-(D-ribitylimino)-5,6-dihydrouracil + Iminoglycine + L-Methionine + 5'-Deoxyadenosine (R12161, EC 2.5.1.147). Catalysed by 5-amino-6-(D-ribitylamino)uracil---L-tyrosine 4-hydroxyphenyl transferase: cofH (HCG51_15175).
- 7,8-Diaminononanoate <=> Dethiobiotin. ATP + 7,8-Diaminononanoate + CO2 <=> ADP + Orthophosphate + Dethiobiotin (R03182, EC 6.3.3.3). Catalysed by dethiobiotin synthetase: bioD.
- Urate <=> 5-Hydroxyisourate. Urate + NADH + H+ + Oxygen <=> 5-Hydroxyisourate + NAD+ + H2O (R09514, EC 1.14.13.113). Catalysed by FAD-dependent urate hydroxylase: HCG51_03910.
- (S)-Allantoin <=> Allantoate. (S)-Allantoin + H2O <=> Allantoate (R02425, EC 3.5.2.5). Catalysed by allantoinase: HCG51_28430.
- L-Threonine <=> 2-Oxobutanoate. L-Threonine <=> 2-Oxobutanoate + Ammonia (R00996, EC 4.3.1.19). Catalysed by threonine dehydratase: ilvA (HCG51_27180).
- 7,8-Dihydroneopterin 3'-triphosphate <=> 6-Pyruvoyltetrahydropterin. 7,8-Dihydroneopterin 3'-triphosphate <=> 6-Pyruvoyltetrahydropterin + Triphosphate (R04286, EC 4.2.3.12). Catalysed by 6-pyruvoyltetrahydropterin/6-carboxytetrahydropterin synthase: HCG51_11875, HCG51_18930.
- L-Tyrosine <=> Tyramine. L-Tyrosine <=> Tyramine + CO2 (R00736, EC 4.1.1.28). Catalysed by aromatic-L-amino-acid/L-tryptophan decarboxylase: HCG51_31075.
- (2R)-O-Phospho-3-sulfolactate <=> (2R)-3-Sulfolactate. (2R)-O-Phospho-3-sulfolactate + H2O <=> (2R)-3-Sulfolactate + Orthophosphate (R05789, EC 3.1.3.71). Catalysed by 2-phosphosulfolactate phosphatase: HCG51_02835, HCG51_31845.
- (2R)-3-Sulfolactate <=> 3-Sulfopyruvate. (2R)-3-Sulfolactate + NAD+ <=> 3-Sulfopyruvate + NADH + H+ (R07136, EC 1.1.1.37). Catalysed by malate dehydrogenase: mdh.
- D-Glucuronate <=> D-Fructuronate (R01482, EC 5.3.1.12). Catalysed by glucuronate isomerase: uxaC (HCG51_32695).
- L-Tyrosine <=> 3-(4-Hydroxyphenyl)pyruvate. L-Tyrosine + 2-Oxoglutarate <=> 3-(4-Hydroxyphenyl)pyruvate + L-Glutamate (R00734, EC 2.6.1.1, 2.6.1.9). Catalysed by aspartate aminotransferase: HCG51_28050; histidinol-phosphate aminotransferase: hisC, HCG51_22260.
- 3-(4-Hydroxyphenyl)pyruvate <=> Homogentisate. 3-(4-Hydroxyphenyl)pyruvate + Oxygen <=> Homogentisate + CO2 (R02521, EC 1.13.11.27). Catalysed by 4-hydroxyphenylpyruvate dioxygenase: hppD (HCG51_20250).
- 3-Oxopropanoate <=> Acetyl-CoA. 3-Oxopropanoate + CoA + NAD+ <=> Acetyl-CoA + CO2 + NADH + H+ (R00705, EC 1.2.1.18, 1.2.1.27). Catalysed by malonate-semialdehyde dehydrogenase (acetylating) / methylmalonate-semialdehyde dehydrogenase: HCG51_07950.
- 3-Oxopropanoate <=> Acetyl-CoA. 3-Oxopropanoate + CoA + NADP+ <=> Acetyl-CoA + CO2 + NADPH + H+ (R00706, EC 1.2.1.18). Catalysed by malonate-semialdehyde dehydrogenase (acetylating) / methylmalonate-semialdehyde dehydrogenase: HCG51_07950.
- D-Galacturonate <=> D-Tagaturonate (R01983, EC 5.3.1.12). Catalysed by glucuronate isomerase: uxaC.
- L-Serine <=> Pyruvate. L-Serine <=> Pyruvate + Ammonia (R00220, EC 4.3.1.19). Catalysed by threonine dehydratase: ilvA.
- 3-Aminopropanal <=> beta-Alanine. 3-Aminopropanal + NAD+ + H2O <=> beta-Alanine + NADH + H+ (R00904, EC 1.2.1.3). Catalysed by aldehyde dehydrogenase (NAD+): HCG51_09155, HCG51_09625.
- D-Glucose 1-phosphate <=> CDP-glucose. CTP + D-Glucose 1-phosphate <=> Diphosphate + CDP-glucose (R00956, EC 2.7.7.33). Catalysed by glucose-1-phosphate cytidylyltransferase: HCG51_13095, rfbF (HCG51_18145).
- CDP-3,6-dideoxy-D-glucose <=> CDP-3,6-dideoxy-D-mannose (R04266, EC 5.1.3.10). Catalysed by CDP-paratose 2-epimerase: HCG51_15615, HCG51_15620, HCG51_15705, HCG51_15720.
- L-Histidine <=> Hercynine. L-Histidine + 3 S-Adenosyl-L-methionine + H+ <=> Hercynine + 3 S-Adenosyl-L-homocysteine (R01169, EC 2.1.1.44). Catalysed by L-histidine Nalpha-methyltransferase: egtD (HCG51_33475).
- UDP-2-acetamido-3-amino-2,3-dideoxy-alpha-D-glucuronate <=> UDP-2,3-diacetamido-2,3-dideoxy-alpha-D-glucuronate. Acetyl-CoA + UDP-2-acetamido-3-amino-2,3-dideoxy-alpha-D-glucuronate <=> CoA + UDP-2,3-diacetamido-2,3-dideoxy-alpha-D-glucuronate (R10100, EC 2.3.1.201). Catalysed by UDP-2-acetamido-3-amino-2,3-dideoxy-glucuronate N-acetyltransferase: HCG51_29995.
- Decaprenol phosphate + UDP-N-acetyl-D-glucosamine <=> GlcNAc-pyrophosphoryldecaprenol. UDP-N-acetyl-D-glucosamine + Decaprenol phosphate <=> UMP + GlcNAc-pyrophosphoryldecaprenol (R12075, EC 2.7.8.35). Catalysed by UDP-GlcNAc:undecaprenyl-phosphate/decaprenyl-phosphate GlcNAc-1-phosphate transferase: HCG51_22745, HCG51_31340.
- 1D-myo-Inositol 3-phosphate <=> myo-Inositol. 1D-myo-Inositol 3-phosphate + H2O <=> myo-Inositol + Orthophosphate (R01187, EC 3.1.3.25). Catalysed by myo-inositol-1(or 4)-monophosphatase: HCG51_09945, HCG51_16175.
- N4-Acetylaminobutanal <=> 4-Acetamidobutanoate. N4-Acetylaminobutanal + NAD+ + H2O <=> 4-Acetamidobutanoate + NADH + H+ (R05050, EC 1.2.1.3). Catalysed by aldehyde dehydrogenase (NAD+): HCG51_09155, HCG51_09625.
- 5-Hydroxy-L-tryptophan <=> Serotonin. 5-Hydroxy-L-tryptophan <=> Serotonin + CO2 (R02701, EC 4.1.1.28). Catalysed by aromatic-L-amino-acid/L-tryptophan decarboxylase: HCG51_31075.
- 3,4-Dihydroxy-L-phenylalanine <=> Dopamine. 3,4-Dihydroxy-L-phenylalanine <=> Dopamine + CO2 (R02080, EC 4.1.1.28). Catalysed by aromatic-L-amino-acid/L-tryptophan decarboxylase: HCG51_31075.
- 2,5-Dioxopentanoate <=> 2-Oxoglutarate. 2,5-Dioxopentanoate + NADP+ + H2O <=> 2-Oxoglutarate + NADPH + H+ (R00264, EC 1.2.1.3). Catalysed by aldehyde dehydrogenase (NAD+): HCG51_09155, HCG51_09625.
- (S)-1-Pyrroline-5-carboxylate <=> L-Proline. L-Proline + NAD+ <=> (S)-1-Pyrroline-5-carboxylate + NADH + H+ (R01248, EC 1.5.1.2). Catalysed by pyrroline-5-carboxylate reductase: proC.
- beta-Carotene <=> Echinenone. beta-Carotene + 2 Reduced acceptor + 2 Oxygen <=> Echinenone + 2 Acceptor + 3 H2O (R05345, EC 1.14.99.63). Catalysed by beta-carotene/zeaxanthin 4-ketolase: HCG51_00755, HCG51_17065.
- Echinenone <=> Canthaxanthin. Echinenone + 2 Reduced acceptor + 2 Oxygen <=> Canthaxanthin + 2 Acceptor + 3 H2O (R07563, EC 1.14.99.63). Catalysed by beta-carotene/zeaxanthin 4-ketolase: HCG51_00755, HCG51_17065.
- 1,6-Anhydro-N-acetyl-beta-muramate <=> N-Acetylmuramic acid 6-phosphate. ATP + 1,6-Anhydro-N-acetyl-beta-muramate + H2O <=> ADP + N-Acetylmuramic acid 6-phosphate (R12755, EC 2.7.1.170). Catalysed by anhydro-N-acetylmuramic acid kinase: HCG51_17745.
- L-Arogenate <=> L-Tyrosine. L-Arogenate + NADP+ <=> L-Tyrosine + CO2 + NADPH + H+ (R00733, EC 1.3.1.78). Catalysed by arogenate dehydrogenase (NADP+): HCG51_07315.
- Phosphatidate <=> CDP-diacylglycerol. CTP + Phosphatidate <=> Diphosphate + CDP-diacylglycerol (R01799, EC 2.7.7.41). Catalysed by phosphatidate cytidylyltransferase: HCG51_13720.
- L-Arogenate <=> L-Phenylalanine. L-Arogenate <=> L-Phenylalanine + H2O + CO2 (R00691, EC 4.2.1.51). Catalysed by prephenate dehydratase: pheA.
- myo-Inositol <=> D-Glucuronate. myo-Inositol + Oxygen <=> D-Glucuronate + H2O (R01184, EC 1.13.99.1). Catalysed by inositol oxygenase: HCG51_32815.
- gamma-L-Glutamyl-L-cysteine <=> Glutathione. ATP + gamma-L-Glutamyl-L-cysteine + Glycine <=> ADP + Orthophosphate + Glutathione (R00497, EC 6.3.2.3). Catalysed by glutathione synthase: gshB (HCG51_24845).
- Starch <=> D-Glucose 1-phosphate. Starch + Orthophosphate <=> Amylose + D-Glucose 1-phosphate (R02111, EC 2.4.1.1). Catalysed by glycogen phosphorylase: HCG51_24385, glgP (HCG51_24720); 4-alpha-glucanotransferase: malQ (HCG51_13700).
- 2-Methyl-6-solanyl-1,4-benzoquinol <=> Plastoquinol-9. S-Adenosyl-L-methionine + 2-Methyl-6-solanyl-1,4-benzoquinol <=> S-Adenosyl-L-homocysteine + Plastoquinol-9 (R10709, EC 2.1.1.295). Catalysed by MPBQ/MSBQ methyltransferase: HCG51_02875.
- GDP-4-dehydro-6-deoxy-D-mannose <=> GDP-L-fucose. GDP-L-fucose + NADP+ <=> GDP-4-dehydro-6-deoxy-D-mannose + NADPH + H+ (R05692, EC 1.1.1.271). Catalysed by GDP-L-fucose synthase: HCG51_06975.
- UDP-N-acetyl-alpha-D-glucosamine <=> UDP-N-acetyl-D-mannosamine (R00420, EC 5.1.3.14). Catalysed by UDP-N-acetylglucosamine 2-epimerase (non-hydrolysing): wecB (HCG51_16795).
- Hexadecanoic acid <=> Palmitoyl-CoA. ATP + Hexadecanoic acid + CoA <=> AMP + Palmitoyl-CoA + Diphosphate (R01280, EC 6.2.1.3). Catalysed by long-chain-fatty-acid---CoA ligase: HCG51_10740, HCG51_20995.
- Ubiquinone + NADH + H+ => Ubiquinol + NAD+. Ubiquinone + NADH + H+ + 4 H+ <=> Ubiquinol + NAD+ + 4 H+ (R11945, EC 7.1.1.2). Catalysed by NAD(P)H-quinone oxidoreductase subunit 1: nuoH (HCG51_10015); NAD(P)H-quinone oxidoreductase subunit 2: HCG51_13245; NAD(P)H-quinone oxidoreductase subunit 3: ndhC (HCG51_24750); NAD(P)H-quinone oxidoreductase subunit 4: HCG51_13020, HCG51_13300, ndhD1 (HCG51_15000), HCG51_15950, HCG51_32360; NAD(P)H-quinone oxidoreductase subunit 4L: nuoK (HCG51_10000); NAD(P)H-quinone oxidoreductase subunit 5: HCG51_13010, HCG51_15005, HCG51_15945; NAD(P)H-quinone oxidoreductase subunit 6: HCG51_10005; NAD(P)H-quinone oxidoreductase subunit H: HCG51_20115; NAD(P)H-quinone oxidoreductase subunit I: ndhI (HCG51_10010); NAD(P)H-quinone oxidoreductase subunit J: HCG51_24740; NAD(P)H-quinone oxidoreductase subunit K: nuoB (HCG51_15250), nuoB (HCG51_24745); NAD(P)H-quinone oxidoreductase subunit L: ndhL (HCG51_20880); NAD(P)H-quinone oxidoreductase subunit M: ndhM (HCG51_20640); NAD(P)H-quinone oxidoreductase subunit N: ndhN (HCG51_30420); bidirectional [NiFe] hydrogenase diaphorase subunit: hoxE (HCG51_27390); bidirectional [NiFe] hydrogenase diaphorase subunit: HCG51_27385; bidirectional [NiFe] hydrogenase diaphorase subunit: hoxU (HCG51_25725).
- D-Ribose 5-phosphate <=> 5-Phospho-alpha-D-ribose 1-diphosphate. ATP + D-Ribose 5-phosphate <=> AMP + 5-Phospho-alpha-D-ribose 1-diphosphate (R01049, EC 2.7.6.1). Catalysed by ribose-phosphate pyrophosphokinase: HCG51_26035.
- Plastoquinol + Oxidized plastocyanin => Plastoquinone + Reduced plastocyanin. Plastoquinol + 2 Oxidized plastocyanin + 2 H+ <=> Plastoquinone + 2 Reduced plastocyanin + 4 H+ (R03817, EC 7.1.1.6). Catalysed by cytochrome b6-f complex iron-sulfur subunit: HCG51_03935, HCG51_24675, HCG51_29755.
- Plastoquinone + H2O => Plastoquinol + Oxygen. 2 H2O + 2 Plastoquinone + 4 hn <=> Oxygen + 2 Plastoquinol (R09503, EC 1.10.3.9). Catalysed by photosystem II P680 reaction center D1 protein: psbA (HCG51_05325), psbA (HCG51_07320), psbA (HCG51_10140), psbA (HCG51_14600); photosystem II P680 reaction center D2 protein: psbD (HCG51_15070), psbD (HCG51_18960).
- Reduced plastocyanin + Oxidized ferredoxin => Oxidized plastocyanin + Reduced ferredoxin. Reduced plastocyanin + Oxidized ferredoxin + hn <=> Oxidized plastocyanin + Reduced ferredoxin (R09542, EC 1.97.1.12). Catalysed by photosystem I P700 chlorophyll a apoprotein A1: psaA (HCG51_25675); photosystem I P700 chlorophyll a apoprotein A2: psaB (HCG51_25670), psaB (HCG51_32120); photosystem I iron-sulfur center: psaC (HCG51_19845).
- 2-Oxoadipate <=> Glutaryl-CoA. 2-Oxoadipate + CoA + NAD+ <=> Glutaryl-CoA + CO2 + NADH + H+ (R01933, EC 1.2.1.-). Catalysed by dihydrolipoyl dehydrogenase: lpdA.
- Malonyl-[acyl-carrier protein] + Hexadecanoyl-[acp] <=> 3-Oxostearoyl-[acp]. Hexadecanoyl-[acp] + Malonyl-[acyl-carrier protein] <=> 3-Oxostearoyl-[acp] + Acyl-carrier protein + CO2 (R07762, EC 2.3.1.179). Catalysed by 3-oxoacyl-[acyl-carrier-protein] synthase II: HCG51_02160, HCG51_15090, fabF.
- 3-Oxostearoyl-[acp] <=> (3R)-3-Hydroxyoctadecanoyl-[acyl-carrier protein]. 3-Oxostearoyl-[acp] + NADPH + H+ <=> (3R)-3-Hydroxyoctadecanoyl-[acyl-carrier protein] + NADP+ (R07763, EC 1.1.1.100). Catalysed by 3-oxoacyl-[acyl-carrier protein] reductase: HCG51_12985, HCG51_14195, HCG51_15355, fabG.
- (3R)-3-Hydroxyoctadecanoyl-[acyl-carrier protein] <=> (2E)-Octadecenoyl-[acp]. (3R)-3-Hydroxyoctadecanoyl-[acyl-carrier protein] <=> (2E)-Octadecenoyl-[acp] + H2O (R07764, EC 2.3.1.-, 4.2.1.-). Catalysed by 3-hydroxyacyl-[acyl-carrier-protein] dehydratase: fabZ.
- (2E)-Octadecenoyl-[acp] <=> Octadecanoyl-[acyl-carrier protein]. (2E)-Octadecenoyl-[acp] + NADH + H+ <=> Octadecanoyl-[acyl-carrier protein] + NAD+ (R07765, EC 1.3.1.9). Catalysed by enoyl-[acyl-carrier protein] reductase I: fabI.
- Octanoic acid <=> [Lipoyl-carrier protein E2]-N6-octanoyl-L-lysine. ATP + Octanoic acid + Lipoyl-carrier protein E2 <=> [Lipoyl-carrier protein E2]-N6-octanoyl-L-lysine + AMP + Diphosphate (R12429, EC 6.3.1.20). Catalysed by lipoate---protein ligase: HCG51_00495.
- Retinol <=> Retinal. Retinol + NAD+ <=> Retinal + NADH + H+ (R02124, EC 1.1.1.1). Catalysed by S-(hydroxymethyl)glutathione dehydrogenase / alcohol dehydrogenase: HCG51_17965; alcohol dehydrogenase, propanol-preferring: HCG51_31475.
- Zeaxanthin <=> Adonixanthin. Zeaxanthin + 2 Reduced acceptor + 2 Oxygen <=> Adonixanthin + 2 Acceptor + 3 H2O (R07571, EC 1.14.99.64). Catalysed by beta-carotene/zeaxanthin 4-ketolase: HCG51_00755, HCG51_17065.
- Adonixanthin <=> Astaxanthin. Adonixanthin + 2 Reduced acceptor + 2 Oxygen <=> Astaxanthin + 2 Acceptor + 3 H2O (R07573, EC 1.14.99.64). Catalysed by beta-carotene/zeaxanthin 4-ketolase: HCG51_00755, HCG51_17065.
- beta-Carotene <=> Echinenone (R12179). Catalysed by beta-carotene ketolase (CrtO type): HCG51_32085.
- Echinenone <=> Canthaxanthin (R12180). Catalysed by beta-carotene ketolase (CrtO type): HCG51_32085.
- CoA <=> Acyl-carrier protein. CoA + Apo-[acyl-carrier protein] <=> Adenosine 3',5'-bisphosphate + Acyl-carrier protein (R01625, EC 2.7.8.-). Catalysed by 4'-phosphopantetheinyl transferase: HCG51_31890.
- 3-Oxopropanoate <=> beta-Alanine. beta-Alanine + 2-Oxoglutarate <=> 3-Oxopropanoate + L-Glutamate (R00908, EC 2.6.1.19). Catalysed by 4-aminobutyrate aminotransferase: HCG51_00595.
- Methylmalonate <=> (R)-Methylmalonyl-CoA. Methylmalonate + CoA + ATP <=> (R)-Methylmalonyl-CoA + AMP + Diphosphate (R03383, EC 6.2.1.-). Catalysed by malonyl-CoA/methylmalonyl-CoA synthetase: HCG51_04250.
- 2,5-Dichloro-4-oxohex-2-enedioate <=> 2,5-Dichloro-carboxymethylenebut-2-en-4-olide. 2,5-Dichloro-carboxymethylenebut-2-en-4-olide + H2O <=> 2,5-Dichloro-4-oxohex-2-enedioate (R06835, EC 3.1.1.45). Catalysed by carboxymethylenebutenolidase: HCG51_03560, HCG51_05195, HCG51_09055, HCG51_09560.
- Fumarate <=> L-Aspartate. L-Aspartate <=> Fumarate + Ammonia (R00490, EC 4.3.1.1). Catalysed by aspartate ammonia-lyase: HCG51_24625.
- L-Glutamate <=> L-Glutamine. L-Glutamine + H2O <=> L-Glutamate + Ammonia (R00256, EC 3.5.1.2, 6.3.5.5). Catalysed by glutaminase: glsA (HCG51_00555), glsA (HCG51_25685); carbamoyl-phosphate synthase large subunit: carB; carbamoyl-phosphate synthase small subunit: carA; phosphoribosylformylglycinamidine synthase subunit PurQ / glutaminase: purQ.
- L-Glutamate <=> D-Glutamate (R00260, EC 5.1.1.3). Catalysed by glutamate racemase: HCG51_11950.
- L-Glutamate <=> (S)-1-Pyrroline-5-carboxylate. (S)-1-Pyrroline-5-carboxylate + NAD+ + 2 H2O <=> L-Glutamate + NADH + H+ (R00707, EC 1.2.1.88). Catalysed by RHH-type transcriptional regulator, proline utilization regulon repressor / proline dehydrogenase / delta 1-pyrroline-5-carboxylate dehydrogenase: pruA.
- 2-Oxoglutarate <=> L-Glutamate. L-Glutamate + NAD+ + H2O <=> 2-Oxoglutarate + Ammonia + NADH + H+ (R00243, EC 1.4.1.3). Catalysed by glutamate dehydrogenase (NAD(P)+): HCG51_23100.
- 2-Hydroxy-3-oxopropanoate <=> 2-Dehydro-3-deoxy-D-glucarate. 2-Hydroxy-3-oxopropanoate + Pyruvate <=> 2-Dehydro-3-deoxy-D-glucarate (R03277, EC 4.1.2.20). Catalysed by 2-dehydro-3-deoxyglucarate aldolase: HCG51_28395.
- (4R)-4-Hydroxy-2-oxoglutarate <=> L-erythro-4-Hydroxyglutamate. L-erythro-4-Hydroxyglutamate + 2-Oxoglutarate <=> (4R)-4-Hydroxy-2-oxoglutarate + L-Glutamate (R05052, EC 2.6.1.1). Catalysed by aspartate aminotransferase: HCG51_28050.
- L-erythro-4-Hydroxyglutamate <=> L-1-Pyrroline-3-hydroxy-5-carboxylate. L-1-Pyrroline-3-hydroxy-5-carboxylate + NAD+ + 2 H2O <=> L-erythro-4-Hydroxyglutamate + NADH + H+ (R04444, EC 1.2.1.88). Catalysed by RHH-type transcriptional regulator, proline utilization regulon repressor / proline dehydrogenase / delta 1-pyrroline-5-carboxylate dehydrogenase: pruA.
- L-erythro-4-Hydroxyglutamate <=> L-1-Pyrroline-3-hydroxy-5-carboxylate. L-1-Pyrroline-3-hydroxy-5-carboxylate + NADP+ + 2 H2O <=> L-erythro-4-Hydroxyglutamate + NADPH + H+ (R04445, EC 1.2.1.88). Catalysed by RHH-type transcriptional regulator, proline utilization regulon repressor / proline dehydrogenase / delta 1-pyrroline-5-carboxylate dehydrogenase: pruA.
- L-erythro-4-Hydroxyglutamate <=> L-4-Hydroxyglutamate semialdehyde. L-erythro-4-Hydroxyglutamate + NADH + H+ <=> L-4-Hydroxyglutamate semialdehyde + NAD+ + H2O (R05051, EC 1.2.1.88). Catalysed by RHH-type transcriptional regulator, proline utilization regulon repressor / proline dehydrogenase / delta 1-pyrroline-5-carboxylate dehydrogenase: pruA.
- Glyoxylate <=> Glycolate. Glycolate + Acceptor <=> Glyoxylate + Reduced acceptor (R00476, EC 1.1.99.14). Catalysed by glycolate dehydrogenase FAD-linked subunit: glcD; glycolate dehydrogenase FAD-binding subunit: HCG51_01005; glycolate dehydrogenase iron-sulfur subunit: HCG51_01010.
- L-Serine + Glyoxylate <=> Glycine + Hydroxypyruvate. L-Serine + Pyruvate <=> Hydroxypyruvate + L-Alanine (R00585, EC 2.6.1.51). Catalysed by alanine-glyoxylate transaminase / serine-glyoxylate transaminase / serine-pyruvate transaminase: HCG51_27560.
- Glycine <=> L-Threonine. L-Threonine <=> Glycine + Acetaldehyde (R00751, EC 4.1.2.48). Catalysed by threonine aldolase: HCG51_14425.
- Ammonia <=> Hydroxylamine. Ammonia + NAD+ + H2O <=> Hydroxylamine + NADH + H+ (R00143, EC 1.7.99.1). Catalysed by hydroxylamine reductase: hcp (HCG51_25720).
- L-Aspartate <=> N-Acetyl-L-aspartate. N-Acetyl-L-aspartate + H2O <=> Acetate + L-Aspartate (R00488, EC 3.5.1.15). Catalysed by aspartoacylase: HCG51_04425.
- Acetate <=> Acetyl adenylate. ATP + Acetate <=> Diphosphate + Acetyl adenylate (R00316, EC 6.2.1.1). Catalysed by acetyl-CoA synthetase: acs.
- Acetyl adenylate <=> Acetyl-CoA. Acetyl adenylate + CoA <=> AMP + Acetyl-CoA (R00236, EC 6.2.1.1). Catalysed by acetyl-CoA synthetase: acs.
- Acetaldehyde <=> Acetate. Acetaldehyde + NAD+ + H2O <=> Acetate + NADH + H+ (R00710, EC 1.2.1.3). Catalysed by aldehyde dehydrogenase (NAD+): HCG51_09155, HCG51_09625.
- Methylphosphonate <=> alpha-D-Ribose 1-methylphosphonate 5-triphosphate. ATP + Methylphosphonate <=> alpha-D-Ribose 1-methylphosphonate 5-triphosphate + Adenine (R10185, EC 2.7.8.37). Catalysed by alpha-D-ribose 1-methylphosphonate 5-triphosphate synthase subunit PhnL: phnL (HCG51_04240); alpha-D-ribose 1-methylphosphonate 5-triphosphate synthase subunit PhnI: HCG51_04215; alpha-D-ribose 1-methylphosphonate 5-triphosphate synthase subunit PhnH: phnH (HCG51_04205); alpha-D-ribose 1-methylphosphonate 5-triphosphate synthase subunit PhnG: phnG (HCG51_04200).
- alpha-D-Ribose 1-methylphosphonate 5-triphosphate <=> alpha-D-Ribose 1-methylphosphonate 5-phosphate. alpha-D-Ribose 1-methylphosphonate 5-triphosphate + H2O <=> alpha-D-Ribose 1-methylphosphonate 5-phosphate + Diphosphate (R10186, EC 3.6.1.63). Catalysed by alpha-D-ribose 1-methylphosphonate 5-triphosphate diphosphatase: HCG51_04220, phnM (HCG51_04245).
- alpha-D-Ribose 1-methylphosphonate 5-phosphate <=> alpha-D-Ribose 1,2-cyclic phosphate 5-phosphate. alpha-D-Ribose 1-methylphosphonate 5-phosphate + S-Adenosyl-L-methionine + Reduced acceptor <=> alpha-D-Ribose 1,2-cyclic phosphate 5-phosphate + Methane + L-Methionine + 5'-Deoxyadenosine + Acceptor (R10204, EC 4.7.1.1). Catalysed by alpha-D-ribose 1-methylphosphonate 5-phosphate C-P lyase: HCG51_04230.
- Acetyl phosphate <=> Acetate. Acetyl phosphate + H2O <=> Acetate + Orthophosphate (R00317, EC 3.6.1.7). Catalysed by acylphosphatase: HCG51_07225.
- Pyruvate <=> Acetyl-CoA. Acetyl-CoA + Formate <=> CoA + Pyruvate (R00212, EC 2.3.1.54). Catalysed by formate C-acetyltransferase: pflB (HCG51_08295).
- Pyruvate <=> (R)-Lactate. (R)-Lactate + NAD+ <=> Pyruvate + NADH + H+ (R00704, EC 1.1.1.28). Catalysed by D-lactate dehydrogenase: HCG51_22645.
- L-Cysteate <=> 3-Sulfopyruvate. L-Cysteate + 2-Oxoglutarate <=> 3-Sulfopyruvate + L-Glutamate (R02433, EC 2.6.1.1). Catalysed by aspartate aminotransferase: HCG51_28050.
- D-Alanine <=> D-Alanyl-D-alanine. ATP + 2 D-Alanine <=> ADP + Orthophosphate + D-Alanyl-D-alanine (R01150, EC 6.3.2.4). Catalysed by D-alanine-D-alanine ligase: HCG51_03340, HCG51_14170.
- Pyruvate <=> Mercaptopyruvate. Mercaptopyruvate + Thioredoxin <=> Hydrogen sulfide + Pyruvate + Thioredoxin disulfide (R03105, EC 2.8.1.2). Catalysed by thiosulfate/3-mercaptopyruvate sulfurtransferase: HCG51_03880, HCG51_05600, HCG51_07700.
- 3-Sulfinylpyruvate <=> 3-Sulfino-L-alanine. 3-Sulfino-L-alanine + 2-Oxoglutarate <=> 3-Sulfinylpyruvate + L-Glutamate (R02619, EC 2.6.1.1). Catalysed by aspartate aminotransferase: HCG51_28050.
- L-Cysteine + [Enzyme]-cysteine <=> [Enzyme]-S-sulfanylcysteine. [Enzyme]-cysteine + L-Cysteine <=> [Enzyme]-S-sulfanylcysteine + L-Alanine (R07460, EC 2.8.1.7). Catalysed by cysteine desulfurase: nifS (HCG51_05800), HCG51_19105, HCG51_24425.
- Mercaptopyruvate <=> L-Cysteine. L-Cysteine + 2-Oxoglutarate <=> Mercaptopyruvate + Glutamate (R00896, EC 2.6.1.1). Catalysed by aspartate aminotransferase: HCG51_28050.
- Phosphoenolpyruvate <=> Pyruvate. Nucleoside triphosphate + Pyruvate <=> NDP + Phosphoenolpyruvate (R02320, EC 2.7.1.40). Catalysed by pyruvate kinase: pyk, HCG51_30375.
- Oxaloacetate <=> L-Aspartate. L-Aspartate + H2O + Oxygen <=> Oxaloacetate + Ammonia + Hydrogen peroxide (R00357, EC 1.4.3.16). Catalysed by L-aspartate oxidase: nadB.
- Glyoxylate <=> Glycolate. Glycolate + NAD+ <=> Glyoxylate + NADH + H+ (R00717, EC 1.1.1.26). Catalysed by glyoxylate reductase: HCG51_29545.
- 2-Oxoglutarate <=> Succinyl-CoA. 2-Oxoglutarate + CoA + NAD+ <=> Succinyl-CoA + CO2 + NADH + H+ (R08549, EC 1.2.1.105). Catalysed by dihydrolipoyl dehydrogenase: lpdA.
- D-Glutamate <=> D-Glutamine. D-Glutamine + H2O <=> D-Glutamate + Ammonia (R01579, EC 3.5.1.2). Catalysed by glutaminase: glsA; phosphoribosylformylglycinamidine synthase subunit PurQ / glutaminase: purQ.
- trans,trans-Farnesyl diphosphate <=> Squalene. 2 trans,trans-Farnesyl diphosphate + NADPH + H+ <=> Squalene + 2 Diphosphate + NADP+ (R06223, EC 2.5.1.21). Catalysed by farnesyl-diphosphate farnesyltransferase: HCG51_05025.
- (S)-3-Hydroxyisobutyrate <=> (S)-Methylmalonate semialdehyde. (S)-3-Hydroxyisobutyrate + NAD+ <=> (S)-Methylmalonate semialdehyde + NADH + H+ (R05066, EC 1.1.1.31). Catalysed by 3-hydroxyisobutyrate dehydrogenase: HCG51_19950.
- (S)-Methylmalonate semialdehyde <=> Propanoyl-CoA. (S)-Methylmalonate semialdehyde + CoA + NAD+ <=> Propanoyl-CoA + CO2 + NADH + H+ (R00935, EC 1.2.1.27). Catalysed by malonate-semialdehyde dehydrogenase (acetylating) / methylmalonate-semialdehyde dehydrogenase: HCG51_07950.
- (S)-Methylmalonate semialdehyde <=> Methylmalonate. (S)-Methylmalonate semialdehyde + NAD+ + H2O <=> Methylmalonate + NADH + H+ (R03869, EC 1.2.1.3). Catalysed by aldehyde dehydrogenase (NAD+): HCG51_09155, HCG51_09625.
- Phenylpyruvate <=> 2-Hydroxyphenylacetate. Phenylpyruvate + Oxygen <=> 2-Hydroxyphenylacetate + CO2 (R01372, EC 1.13.11.27). Catalysed by 4-hydroxyphenylpyruvate dioxygenase: hppD.
- Phenylpyruvate <=> 2-Hydroxy-3-phenylpropenoate (R01378, EC 5.3.2.1). Catalysed by phenylpyruvate tautomerase: HCG51_07840.
- 2-Phenylacetamide <=> Phenylacetic acid. 2-Phenylacetamide + H2O <=> Phenylacetic acid + Ammonia (R02540, EC 3.5.1.4). Catalysed by amidase: HCG51_17420.
- L-Phenylalanine <=> 2-Phenylacetamide. L-Phenylalanine + Oxygen <=> 2-Phenylacetamide + CO2 (R00698, EC 1.11.1.21). Catalysed by catalase-peroxidase: katG (HCG51_04405).
- L-Phenylalanine <=> Phenethylamine. L-Phenylalanine <=> Phenethylamine + CO2 (R00699, EC 4.1.1.28). Catalysed by aromatic-L-amino-acid/L-tryptophan decarboxylase: HCG51_31075.
- 3-(4-Hydroxyphenyl)pyruvate <=> 2-Hydroxy-3-(4-hydroxyphenyl)propenoate (R03342, EC 5.3.2.1). Catalysed by phenylpyruvate tautomerase: HCG51_07840.
- (S)-4-Hydroxymandelate <=> 4-Hydroxyphenylglyoxylate. (S)-4-Hydroxymandelate + Oxygen <=> 4-Hydroxyphenylglyoxylate + Hydrogen peroxide (R06633, EC 1.1.3.46). Catalysed by 4-hydroxymandelate oxidase: HCG51_14550.
- Mandelonitrile <=> Prunasin. Prunasin + H2O <=> Mandelonitrile + D-Glucose (R02558, EC 3.2.1.21). Catalysed by beta-glucosidase: HCG51_08580.
- Prunasin <=> Amygdalin. Prunasin + D-Glucose <=> Amygdalin + H2O (R02985, EC 3.2.1.21). Catalysed by beta-glucosidase: HCG51_08580.
- Quercetin <=> Isoquercitrin. Isoquercitrin + H2O <=> Quercetin + beta-D-Glucose (R13065, EC 3.2.1.21). Catalysed by beta-glucosidase: HCG51_08580.
- 4-Coumaryl alcohol <=> p-Hydroxyphenyl lignin (R04007, EC 1.11.1.21). Catalysed by catalase-peroxidase: katG.
- Coniferyl alcohol <=> Guaiacyl lignin (R02596, EC 1.11.1.21). Catalysed by catalase-peroxidase: katG.
- Sinapyl alcohol <=> Syringyl lignin (R03919, EC 1.11.1.21). Catalysed by catalase-peroxidase: katG.
- Itaconate <=> Itaconyl-CoA. ATP + Itaconate + CoA <=> ADP + Orthophosphate + Itaconyl-CoA (R02404, EC 6.2.1.5). Catalysed by succinyl-CoA synthetase alpha subunit: HCG51_33435; succinyl-CoA synthetase beta subunit: HCG51_33440.
- D-Fructose 6-phosphate <=> D-Fructose 1,6-bisphosphate. Diphosphate + D-Fructose 6-phosphate <=> Orthophosphate + D-Fructose 1,6-bisphosphate (R00764, EC 2.7.1.90). Catalysed by ATP-dependent phosphofructokinase / diphosphate-dependent phosphofructokinase: HCG51_26620, HCG51_27110.
- D-Ribulose 5-phosphate <=> D-Ribulose. ATP + D-Ribulose <=> ADP + D-Ribulose 5-phosphate (R01526, EC 2.7.1.47). Catalysed by D-ribulokinase: HCG51_19680.
- GTP <=> Guanosine 3'-diphosphate 5'-triphosphate. ATP + GTP <=> AMP + Guanosine 3'-diphosphate 5'-triphosphate (R00429, EC 2.7.6.5). Catalysed by GTP diphosphokinase / guanosine-3',5'-bis(diphosphate) 3'-diphosphatase: HCG51_23495.
- Guanosine 3'-diphosphate 5'-triphosphate <=> Guanosine 3',5'-bis(diphosphate). Guanosine 3'-diphosphate 5'-triphosphate + H2O <=> Guanosine 3',5'-bis(diphosphate) + Orthophosphate (R03409, EC 3.6.1.11, 3.6.1.40). Catalysed by exopolyphosphatase / guanosine-5'-triphosphate,3'-diphosphate pyrophosphatase: HCG51_19760.
- Guanosine 3',5'-bis(diphosphate) <=> GDP. Guanosine 3',5'-bis(diphosphate) + H2O <=> GDP + Diphosphate (R00336, EC 3.1.7.2). Catalysed by GTP diphosphokinase / guanosine-3',5'-bis(diphosphate) 3'-diphosphatase: HCG51_23495; guanosine-3',5'-bis(diphosphate) 3'-pyrophosphohydrolase: HCG51_34335.
- GDP <=> GTP. GTP + Pyruvate <=> GDP + Phosphoenolpyruvate (R00430, EC 2.7.1.40). Catalysed by pyruvate kinase: pyk, HCG51_30375.
- GTP <=> 3',5'-Cyclic GMP. GTP <=> 3',5'-Cyclic GMP + Diphosphate (R00434, EC 4.6.1.1). Catalysed by adenylate cyclase: HCG51_01930, HCG51_06370, HCG51_06540, HCG51_13285, HCG51_19250, HCG51_19885, HCG51_20690, HCG51_23300, HCG51_31620.
- Xanthosine 5'-phosphate <=> Xanthosine. Xanthosine 5'-phosphate + H2O <=> Xanthosine + Orthophosphate (R02719, EC 3.1.3.5). Catalysed by 5'/3'-nucleotidase: surE; 5'-nucleotidase / UDP-sugar diphosphatase: HCG51_00510.
- dGTP <=> dGMP. dGTP + H2O <=> dGMP + Diphosphate (R01855, EC 3.6.1.-). Catalysed by XTP/dITP diphosphohydrolase: rdgB (HCG51_21980).
- Deoxyguanosine <=> dGMP. dGMP + H2O <=> Deoxyguanosine + Orthophosphate (R01968, EC 3.1.3.5). Catalysed by 5'/3'-nucleotidase: surE; 5'-nucleotidase / UDP-sugar diphosphatase: HCG51_00510.
- Tetrahydrofolate <=> 10-Formyltetrahydrofolate. 10-Formyltetrahydrofolate + H2O <=> Formate + Tetrahydrofolate (R00944, EC 3.5.1.10). Catalysed by formyltetrahydrofolate deformylase: purU (HCG51_16715).
- Folinic acid <=> 5,10-Methenyltetrahydrofolate. ATP + Folinic acid + H+ <=> ADP + Orthophosphate + 5,10-Methenyltetrahydrofolate (R02301, EC 6.3.3.2). Catalysed by 5-formyltetrahydrofolate cyclo-ligase: HCG51_06980.
- Tetrahydrofolate <=> 10-Formyltetrahydrofolate. L-Methionyl-tRNA + 10-Formyltetrahydrofolate <=> Tetrahydrofolate + N-Formylmethionyl-tRNA (R03940, EC 2.1.2.9). Catalysed by methionyl-tRNA formyltransferase: HCG51_19835, HCG51_29970.
- Tetrahydrofolate <=> 5,10-Methenyltetrahydrofolate. 5'-Phosphoribosylglycinamide + 5,10-Methenyltetrahydrofolate + H2O <=> 5'-Phosphoribosyl-N-formylglycinamide + Tetrahydrofolate (R04326, EC 2.1.2.2). Catalysed by phosphoribosylglycinamide formyltransferase 1: HCG51_30785.
- L-Methionine <=> Methanethiol. O-Acetyl-L-homoserine + Methanethiol <=> L-Methionine + Acetate (R00651, EC 2.5.1.49). Catalysed by O-acetylhomoserine (thiol)-lyase: HCG51_03640.
